# Biosynthesis of amino acids - Apirhabdus apintestini
KEGG pathway aapt01230
Organism: Apirhabdus apintestini (Prokaryotes > Bacteria > Enterobacteria > Apirhabdus)
Projected from a reference pathway through KEGG orthologs, so not all of it need apply to this organism.
Only part of this genome's gene assignments is listed here.
Class: Pathway map

[Reactions]
  Pyruvate => (S)-2-Acetolactate. (S)-2-Acetolactate + CO2 <=> 2 Pyruvate (R00226, EC 2.2.1.6). Catalysed by acetolactate synthase II small subunit: ilvM (QNH14_19615).
  (S)-2-Acetolactate <=> 3-Hydroxy-3-methyl-2-oxobutanoic acid (R05071, EC 1.1.1.86). Catalysed by ketol-acid reductoisomerase: ilvC (QNH14_19590).
  3-Hydroxy-3-methyl-2-oxobutanoic acid => (R)-2,3-Dihydroxy-3-methylbutanoate. (R)-2,3-Dihydroxy-3-methylbutanoate + NADP+ <=> 3-Hydroxy-3-methyl-2-oxobutanoic acid + NADPH + H+ (R04440, EC 1.1.1.86). Catalysed by ketol-acid reductoisomerase: ilvC.
  2-Oxobutanoate => (S)-2-Aceto-2-hydroxybutanoate. Pyruvate + 2-Oxobutanoate <=> (S)-2-Aceto-2-hydroxybutanoate + CO2 (R08648, EC 2.2.1.6). Catalysed by acetolactate synthase II small subunit: ilvM.
  (S)-2-Aceto-2-hydroxybutanoate <=> (R)-3-Hydroxy-3-methyl-2-oxopentanoate (R05069, EC 1.1.1.86). Catalysed by ketol-acid reductoisomerase: ilvC.
  (R)-3-Hydroxy-3-methyl-2-oxopentanoate => (R)-2,3-Dihydroxy-3-methylpentanoate. (R)-2,3-Dihydroxy-3-methylpentanoate + NADP+ <=> (R)-3-Hydroxy-3-methyl-2-oxopentanoate + NADPH + H+ (R05068, EC 1.1.1.86). Catalysed by ketol-acid reductoisomerase: ilvC.
  L-Aspartate 4-semialdehyde => (2S,4S)-4-Hydroxy-2,3,4,5-tetrahydrodipicolinate. L-Aspartate 4-semialdehyde + Pyruvate <=> (2S,4S)-4-Hydroxy-2,3,4,5-tetrahydrodipicolinate + H2O (R10147, EC 4.3.3.7). Catalysed by 4-hydroxy-tetrahydrodipicolinate synthase: dapA (QNH14_04970).
  N-Acetyl-L-citrulline => L-Citrulline. N-Acetyl-L-citrulline + H2O <=> Acetate + L-Citrulline (R09107, EC 3.5.1.16). Catalysed by acetylornithine deacetylase: argE (QNH14_02800).
  Phosphoenolpyruvate + D-Erythrose 4-phosphate => 2-Dehydro-3-deoxy-D-arabino-heptonate 7-phosphate. Phosphoenolpyruvate + D-Erythrose 4-phosphate + H2O <=> 2-Dehydro-3-deoxy-D-arabino-heptonate 7-phosphate + Orthophosphate (R01826, EC 2.5.1.54). Catalysed by 3-deoxy-7-phosphoheptulonate synthase: QNH14_08280, QNH14_14605.
  3-Dehydroshikimate => Shikimate. Shikimate + NADP+ <=> 3-Dehydroshikimate + NADPH + H+ (R02413, EC 1.1.1.25). Catalysed by shikimate dehydrogenase: aroE (QNH14_18930).
  Shikimate => Shikimate 3-phosphate. ATP + Shikimate <=> ADP + Shikimate 3-phosphate (R02412, EC 2.7.1.71). Catalysed by shikimate kinase: aroL (QNH14_14965).
  3-Phospho-D-glycerate <=> 2-Phospho-D-glycerate. 2-Phospho-D-glycerate <=> 3-Phospho-D-glycerate (R01518, EC 5.4.2.11, 5.4.2.12). Catalysed by 2,3-bisphosphoglycerate-dependent phosphoglycerate mutase: gpmA (QNH14_11645); 2,3-bisphosphoglycerate-independent phosphoglycerate mutase: gpmM (QNH14_20270).
  S-Ribosyl-L-homocysteine => L-Homocysteine. S-Ribosyl-L-homocysteine <=> (S)-4,5-Dihydroxypentane-2,3-dione + L-Homocysteine (R01291, EC 4.4.1.21). Catalysed by S-ribosylhomocysteine lyase: luxS (QNH14_15065).
  Indoleglycerol phosphate => L-Tryptophan. L-Serine + Indoleglycerol phosphate <=> L-Tryptophan + D-Glyceraldehyde 3-phosphate + H2O (R02722, EC 4.2.1.20). Catalysed by tryptophan synthase alpha chain: trpA (QNH14_08220).
  N-Acetylornithine => L-Ornithine. N-Acetylornithine + H2O <=> Acetate + L-Ornithine (R00669, EC 3.5.1.16). Catalysed by acetylornithine deacetylase: argE.
  D-Erythrose 4-phosphate + D-Fructose 6-phosphate <=> Sedoheptulose 7-phosphate + D-Glyceraldehyde 3-phosphate. Sedoheptulose 7-phosphate + D-Glyceraldehyde 3-phosphate <=> D-Erythrose 4-phosphate + D-Fructose 6-phosphate (R08575, EC 2.2.1.2). Catalysed by transaldolase: tal (QNH14_03280).
  D-Xylulose 5-phosphate <=> D-Ribulose 5-phosphate. D-Ribulose 5-phosphate <=> D-Xylulose 5-phosphate (R01529, EC 5.1.3.1). Catalysed by ribulose-phosphate 3-epimerase: rpe (QNH14_22615).
  (R)-2-Methylmalate => 2-Methylmaleate. (R)-2-Methylmalate <=> 2-Methylmaleate + H2O (R03896, EC 4.2.1.35). Catalysed by 3-isopropylmalate/(R)-2-methylmalate dehydratase large subunit: leuC (QNH14_03510).
  2-Methylmaleate => D-erythro-3-Methylmalate. 2-Methylmaleate + H2O <=> D-erythro-3-Methylmalate (R03898, EC 4.2.1.35). Catalysed by 3-isopropylmalate/(R)-2-methylmalate dehydratase large subunit: leuC.
  D-erythro-3-Methylmalate => 2-Oxobutanoate. 2-Oxobutanoate + CO2 + NADH + H+ <=> D-erythro-3-Methylmalate + NAD+ (R00994, EC 1.1.1.85). Catalysed by 3-isopropylmalate dehydrogenase: leuB (QNH14_03515).
  3-Phospho-D-glycerate <=> 3-Phosphonooxypyruvate. 3-Phospho-D-glycerate + NAD+ <=> 3-Phosphonooxypyruvate + NADH + H+ (R01513, EC 1.1.1.95). Catalysed by D-3-phosphoglycerate dehydrogenase / 2-oxoglutarate reductase: serA (QNH14_16620).
  Oxaloacetate + Acetyl-CoA => Citrate. Citrate + CoA <=> Acetyl-CoA + H2O + Oxaloacetate (R00351, EC 2.3.3.5). Catalysed by 2-methylcitrate synthase: QNH14_01410.
  5-(5-Phospho-D-ribosylaminoformimino)-1-(5-phosphoribosyl)-imidazole-4-carboxamide <=> N-(5'-Phospho-D-1'-ribulosylformimino)-5-amino-1-(5''-phospho-D-ribosyl)-4-imidazolecarboxamide (R04640, EC 5.3.1.16). Catalysed by phosphoribosylformimino-5-aminoimidazole carboxamide ribotide isomerase: hisA (QNH14_06755).
  alpha-Isopropylmalate => (2R,3S)-3-Isopropylmalate. (2R,3S)-3-Isopropylmalate <=> alpha-Isopropylmalate (R10170, EC 4.2.1.33). Catalysed by 3-isopropylmalate/(R)-2-methylmalate dehydratase large subunit: leuC.
  (2R,3S)-3-Isopropylmalate => 4-Methyl-2-oxopentanoate. (2R,3S)-3-Isopropylmalate + NAD+ <=> 4-Methyl-2-oxopentanoate + CO2 + NADH + H+ (R10052, EC 1.1.1.85). Catalysed by 3-isopropylmalate dehydrogenase: leuB.
